Sucrose Metabolism in Staphylococcus aureus subsp. aureus Mu3
Subsystem of Staphylococcus_aureus_subsp._aureus_Mu3_SEED_model (yw595/SEED), a genome-scale metabolic model of Staphylococcus aureus subsp. aureus Mu3. It holds 3 reactions and 2 genes.

- ATP + beta-D-Glucose <-> ADP + beta-D-Glucose 6-phosphate in the cytosol. ATP:D-glucose 6-phosphotransferase (EC 2.7.1.1), encoded by peg.1426.
- UTP + Glucose-1-phosphate <-> PPi + UDP-glucose in the cytosol. UTP:alpha-D-glucose-1-phosphate uridylyltransferase (EC 2.7.7.9), encoded by peg.2293.
- ATP + D-Glucose <-> ADP + D-glucose-6-phosphate in the cytosol. ATP:D-glucose 6-phosphotransferase (EC 2.7.1.2), encoded by peg.1426.

Genes: peg.1426, peg.2293